RNA degradation - Streptococcus salivarius NCTC 8618
KEGG pathway strs03018
Organism: Streptococcus salivarius NCTC 8618 (Prokaryotes > Bacteria > Bacilli > Streptococcus)
Projected from a reference pathway through KEGG orthologs, so not all of it need apply to this organism.
Class: Genetic Information Processing > Folding, sorting and degradation

The correct processing, quality control and turnover of cellular RNA molecules are critical to many aspects in the expression of genetic information. In eukaryotes, two major pathways of mRNA decay exist and both pathways are initiated by poly(A) shortening of the mRNA. In the 5' to 3' pathway, this is followed by decapping which then permits the 5' to 3' exonucleolytic degradation of transcripts. In the 3' to 5' pathway, the exosome, a large multisubunit complex, plays a key role. The exosome exists in archaeal cells, too. In bacteria, endoribonuclease E, a key enzyme involved in RNA decay and processing, organizes a protein complex called degradosome. RNase E or R interacts with the phosphate-dependent exoribonuclease polynucleotide phosphorylase, DEAD-box helicases, and additional factors in the RNA-degrading complex.

Genes:
- SSAL8618_03320: enolase [K01689; EC 4.2.1.11]
- SSAL8618_00560: polynucleotide phosphorylase [K00962; EC 2.7.7.8]
- SSAL8618_03275: ribonuclease R [K12573; EC 3.1.13.1]
- SSAL8618_07995: RNA helicase [K05592; EC 5.6.2.7]
- SSAL8618_02175: ribonuclease [K18682; EC 3.1.-.-]
- SSAL8618_04755: ribonuclease J [K12574; EC 3.1.-.-]
- SSAL8618_09065: ribonuclease J [K12574; EC 3.1.-.-]
- SSAL8618_04715: 6-phosphofructokinase [K00850; EC 2.7.1.11]
- SSAL8618_08780: molecular chaperone DnaK [K04043]
- dnaK (SSAL8618_00960): molecular chaperone DnaK [K04043]
- groEL (SSAL8618_01385): molecular chaperone GroEL [K04077; EC 5.6.1.7]
